Nitrobacter_winogradskyi_Nb-255_SEED_model (chaplenf/microBiome-v2.1): Starch and sucrose metabolism
Organism: Nitrobacter winogradskyi
8 reactions and 3 genes.
The model file names no subsystems; reactions are grouped by the subsystem or pathway that their identifiers have in BiGG, VMH, KEGG or MetaCyc, so a group may be only a fragment of its pathway.

- H2O + Maltose → 2 D-Glucose in the cytosol. alpha-D-Glucoside glucohydrolase (EC 3.2.1.20), no gene assigned.
- Maltose + Maltopentaose ⇌ D-Glucose + Maltohexaose in the cytosol. Amylomaltase (maltopentaose) (EC 2.4.1.25), encoded by peg.1972.
- Maltose + Maltotetraose ⇌ D-Glucose + Maltopentaose in the cytosol. Amylomaltase (maltotetraose) (EC 2.4.1.25), encoded by peg.1972.
- Maltose + Amylotriose ⇌ D-Glucose + Maltotetraose in the cytosol. Amylomaltase (maltotriose) (EC 2.4.1.25), encoded by peg.1972.
- UDPglucuronate ⇌ UDPgalacturonate in the cytosol. UDPglucuronate 4-epimerase (EC 5.1.3.6), no gene assigned.
- Phosphate + H+ + Starch ⇌ Glucose-1-phosphate + Amylose in the cytosol. 1,4-alpha-D-Glucan:orthophosphate alpha-D-glucosyltransferase (EC 2.4.1.1), no gene assigned.
- H2O + Trehalose 6-phosphate → Phosphate + H+ + TRHL in the cytosol. Trehalose-6-phosphate phosphohydrolase (EC 3.1.3.12), encoded by peg.3044.
- Maltose ⇌ TRHL in the cytosol. Maltose alpha-D-glucosylmutase (EC 5.4.99.16), encoded by peg.1970.

Genes: peg.1972, peg.3044, peg.1970